H. lacustris strain nies (asaldivar93/haematococcus_lacustris): Pyrimidine metabolism
Organism: an organism or community that the file does not name
20 reactions and 8 genes.
The model file names no subsystems; reactions are grouped by the subsystem or pathway that their identifiers have in BiGG, VMH, KEGG or MetaCyc, so a group may be only a fragment of its pathway.

reaction | equation | compartment | EC | gene rule | PMID
dTTP:cytidine 5'-phosphotransferase | cytidine + dTTP => CMP + dTDP + H+ | cytoplasm | 2.7.1.48 | KAJ9534763.1 | -
thioredoxin-disulfide reductase, chloroplast | H+ + NADPH + an oxidized thioredoxin => NADP(+) + a reduced thioredoxin | chloroplast | 1.8.1.9 | KAJ9532841.1 | -
dATP:cytidine 5'-phosphotransferase | cytidine + dATP => CMP + dADP + H+ | cytoplasm | 2.7.1.48 | KAJ9534763.1 | -
dATP:uridine 5'-phosphotransferase | dATP + uridine => dADP + H+ + UMP | cytoplasm | 2.7.1.48 | KAJ9534763.1 | -
dGTP:uridine 5'-phosphotransferase | dGTP + uridine => dGDP + H+ + UMP | cytoplasm | 2.7.1.48 | KAJ9534763.1 | -
UTP:cytidine 5'-phosphotransferase | cytidine + UTP => CMP + H+ + UDP | cytoplasm | 2.7.1.48 | KAJ9534763.1 | -
dUTP:uridine 5'-phosphotransferase | dUTP + uridine => dUDP + H+ + UMP | cytoplasm | 2.7.1.48 | KAJ9534763.1 | -
hydrogen-carbonate:L-glutamine amido-ligase, mitochondria | L-glutamine + 2 ATP + H2O + hydrogencarbonate => 2 ADP + carbamoyl phosphate + L-glutamate + 2 H+ + phosphate | mitochondrion | 6.3.4.16, 6.3.5.5 | KAJ9522773.1 | -
aspartate carbamoyltransferase, mitochondria | L-aspartate + carbamoyl phosphate => N-carbamoyl-L-aspartate + phosphate | mitochondrion | 2.1.3.2 | KAJ9528420.1 | -
dihydroorotase | N-carbamoyl-L-aspartate <=> (S)-dihydroorotate + H+ + H2O | mitochondrion | 3.5.2.3 | KAJ9517031.1 | -
dihydroorotate oxidase, mitochondria | (S)-dihydroorotate + H+ + O2 <=> orotate + H2O2 | mitochondrion | 1.3.3.1, 1.3.98.1, 1.3.99.11 | KAJ9508510.1 | -
dCTP:uridine 5'-phosphotransferase | dCTP + uridine => dCDP + H+ + UMP | cytoplasm | 2.7.1.48 | KAJ9534763.1 | -
dUTP:cytidine 5'-phosphotransferase | cytidine + dUTP => CMP + dUDP + H+ | cytoplasm | 2.7.1.48 | KAJ9534763.1 | -
dihydropyrimidinase | 5,6-dihydrouracil + H2O <=> 3-(carbamoylamino)propanoate | cytoplasm | 3.5.2.2 | KAJ9522288.1 | -
beta-ureidopropionase | 3-(carbamoylamino)propanoate + H+ + H2O => beta-alanine + CO2 + NH4(+) | cytoplasm | 3.5.1.6 | KAJ9524802.1 | -
dTTP:uridine 5'-phosphotransferase | dTTP + uridine => dTDP + H+ + UMP | cytoplasm | 2.7.1.48 | KAJ9534763.1 | -
dCTP:cytidine 5'-phosphotransferase | cytidine + dCTP => CMP + dCDP + H+ | cytoplasm | 2.7.1.48 | KAJ9534763.1 | -
UTP:uridine 5'-phosphotransferase | uridine + UTP => H+ + UDP + UMP | cytoplasm | 2.7.1.48 | KAJ9534763.1 | -
ITP:cytidine 5'-phosphotransferase | cytidine + ITP => CMP + H+ + IDP | cytoplasm | 2.7.1.48 | KAJ9534763.1 | -
dGTP:cytidine 5'-phosphotransferase | cytidine + dGTP => CMP + dGDP + H+ | cytoplasm | 2.7.1.48 | KAJ9534763.1 | -

Genes: KAJ9534763.1, KAJ9532841.1, KAJ9524802.1, KAJ9522773.1, KAJ9528420.1, KAJ9508510.1, KAJ9522288.1, KAJ9517031.1